ecModel_batch (SysBioChalmers/EnzymeConstrained_humanModels): Lysine metabolism (part 1 of 2)
Organism: Homo sapiens
265 reactions and 54 genes.

1. HMR_8017
   H2O + lysine + O2 → 6-amino-2-oxohexanoate + H+ + H2O2 + NH3  (peroxisome)

2. HMR_8018
   6-amino-2-oxohexanoate → delta1-piperideine-2-carboxylate + H2O  (peroxisome)

3. HMR_8019
   delta1-piperideine-2-carboxylate + H+ + NADH → L-pipecolate + NAD+  (peroxisome)

4. (No1)
   L-pipecolate [peroxisome] + O2 [peroxisome] + 2.7503e-06 prot_Q9P0Z9 [extracellular] → 1-piperideine-6-carboxylate [peroxisome] + H+ [peroxisome] + H2O2 [peroxisome]
   Genes: PIPOX

5. Acetylation of Lysine
   acetyl-CoA + lysine → CoA + H+ + Acetyl-L-Lysine  (mitochondria)

6. (arm)
   [protein]-L-lysine + SAM → pmet_HMR_8025  (nucleus)
   Genes: (KMT2C and KMT2B) or (KMT2C and KMT2D) or KMT2E or SETD1A or SUV39H1 or DOT1L or EZH2 or EZH1 or NSD2 or KMT5B or ASH1L or KMT2A or KMT5C or SETDB2 or SETD1B or SETDB1 or ENSG00000145391 or NSD3 or SUV39H2 or NSD1 or SETMAR or EHMT1 or SETD2 or KMT5A or EHMT2

7. (No1)
   0.045537 prot_Q8NEZ4 [extracellular] + 0.045537 prot_Q9UMN6 [extracellular] + pmet_HMR_8025 [nucleus] → H+ [nucleus] + histone-N6-methyl-L-lysine [nucleus] + SAH [nucleus]
   Genes: KMT2C and KMT2B

8. (arm)
   H+ + histone-N6-methyl-L-lysine + SAH → pmet_HMR_4241  (nucleus)
   Genes: (KMT2C and KMT2B) or (KMT2C and KMT2D) or KMT2E or SETD1A or SUV39H1 or DOT1L or EZH2 or EZH1 or NSD2 or KMT5B or ASH1L or KMT2A or KMT5C or SETDB2 or SETD1B or SETDB1 or ENSG00000145391 or NSD3 or SUV39H2 or NSD1 or SETMAR or EHMT1 or SETD2 or KMT5A or SMYD3 or EHMT2

9. (No1)
   pmet_HMR_4241 [nucleus] + 0.045537 prot_Q8NEZ4 [extracellular] + 0.045537 prot_Q9UMN6 [extracellular] → histone-L-lysine [nucleus] + SAM [nucleus]
   Genes: KMT2C and KMT2B

10. (reversible) (arm)
   histone-L-lysine + SAM → pmet_HMR_4241_REV  (nucleus)
   Genes: (KMT2C and KMT2B) or (KMT2C and KMT2D) or KMT2E or SETD1A or SUV39H1 or DOT1L or EZH2 or EZH1 or NSD2 or KMT5B or ASH1L or KMT2A or KMT5C or SETDB2 or SETD1B or SETDB1 or ENSG00000145391 or NSD3 or SUV39H2 or NSD1 or SETMAR or EHMT1 or SETD2 or KMT5A or SMYD3 or EHMT2

11. (reversible) (No1)
   0.045537 prot_Q8NEZ4 [extracellular] + 0.045537 prot_Q9UMN6 [extracellular] + pmet_HMR_4241_REV [nucleus] → H+ [nucleus] + histone-N6-methyl-L-lysine [nucleus] + SAH [nucleus]
   Genes: KMT2C and KMT2B

12. (arm)
   histone-N6-methyl-L-lysine + SAM → pmet_HMR_8026  (nucleus)
   Genes: (KMT2C and KMT2B) or (KMT2C and KMT2D) or KMT2E or SETD1A or SUV39H1 or DOT1L or EZH2 or EZH1 or NSD2 or KMT5B or ASH1L or KMT2A or KMT5C or SETDB2 or SETD1B or SETDB1 or ENSG00000145391 or NSD3 or SUV39H2 or NSD1 or SETMAR or EHMT1 or SETD2 or KMT5A or EHMT2

13. (No1)
   0.045537 prot_Q8NEZ4 [extracellular] + 0.045537 prot_Q9UMN6 [extracellular] + pmet_HMR_8026 [nucleus] → [protein]-N6,N6-dimethyl-L-lysine [nucleus] + H+ [nucleus] + SAH [nucleus]
   Genes: KMT2C and KMT2B

14. (arm)
   [protein]-N6,N6-dimethyl-L-lysine + SAM → pmet_HMR_8027  (nucleus)
   Genes: (KMT2C and KMT2B) or (KMT2C and KMT2D) or KMT2E or SETD1A or SUV39H1 or DOT1L or EZH2 or EZH1 or NSD2 or KMT5B or ASH1L or KMT2A or KMT5C or SETDB2 or SETD1B or SETDB1 or ENSG00000145391 or NSD3 or SUV39H2 or NSD1 or SETMAR or EHMT1 or SETD2 or KMT5A or EHMT2

15. (No1)
   0.045537 prot_Q8NEZ4 [extracellular] + 0.045537 prot_Q9UMN6 [extracellular] + pmet_HMR_8027 [nucleus] → [protein]-N6,N6,N6-trimethyl-L-lysine [nucleus] + H+ [nucleus] + SAH [nucleus]
   Genes: KMT2C and KMT2B

16. (No2)
   0.045537 prot_Q8NEZ4 [extracellular] + 0.045537 prot_O14686 [extracellular] + pmet_HMR_8027 [nucleus] → [protein]-N6,N6,N6-trimethyl-L-lysine [nucleus] + H+ [nucleus] + SAH [nucleus]
   Genes: KMT2C and KMT2D

17. (No3)
   0.045537 prot_Q8IZD2 [extracellular] + pmet_HMR_8027 [nucleus] → [protein]-N6,N6,N6-trimethyl-L-lysine [nucleus] + H+ [nucleus] + SAH [nucleus]
   Genes: KMT2E

18. (No4)
   0.045537 prot_O15047 [extracellular] + pmet_HMR_8027 [nucleus] → [protein]-N6,N6,N6-trimethyl-L-lysine [nucleus] + H+ [nucleus] + SAH [nucleus]
   Genes: SETD1A

19. (No5)
   0.045537 prot_O43463 [extracellular] + pmet_HMR_8027 [nucleus] → [protein]-N6,N6,N6-trimethyl-L-lysine [nucleus] + H+ [nucleus] + SAH [nucleus]
   Genes: SUV39H1

20. (No6)
   0.045537 prot_Q8TEK3 [extracellular] + pmet_HMR_8027 [nucleus] → [protein]-N6,N6,N6-trimethyl-L-lysine [nucleus] + H+ [nucleus] + SAH [nucleus]
   Genes: DOT1L

21. (No7)
   0.045537 prot_Q15910 [extracellular] + pmet_HMR_8027 [nucleus] → [protein]-N6,N6,N6-trimethyl-L-lysine [nucleus] + H+ [nucleus] + SAH [nucleus]
   Genes: EZH2

22. (No8)
   0.045537 prot_Q92800 [extracellular] + pmet_HMR_8027 [nucleus] → [protein]-N6,N6,N6-trimethyl-L-lysine [nucleus] + H+ [nucleus] + SAH [nucleus]
   Genes: EZH1

23. (No9)
   0.045537 prot_O96028 [extracellular] + pmet_HMR_8027 [nucleus] → [protein]-N6,N6,N6-trimethyl-L-lysine [nucleus] + H+ [nucleus] + SAH [nucleus]
   Genes: NSD2

24. (No10)
   0.045537 prot_Q4FZB7 [extracellular] + pmet_HMR_8027 [nucleus] → [protein]-N6,N6,N6-trimethyl-L-lysine [nucleus] + H+ [nucleus] + SAH [nucleus]
   Genes: KMT5B

25. (No11)
   0.045537 prot_Q9NR48 [extracellular] + pmet_HMR_8027 [nucleus] → [protein]-N6,N6,N6-trimethyl-L-lysine [nucleus] + H+ [nucleus] + SAH [nucleus]
   Genes: ASH1L

26. (No12)
   0.045537 prot_Q03164 [extracellular] + pmet_HMR_8027 [nucleus] → [protein]-N6,N6,N6-trimethyl-L-lysine [nucleus] + H+ [nucleus] + SAH [nucleus]
   Genes: KMT2A

27. (No13)
   0.045537 prot_Q86Y97 [extracellular] + pmet_HMR_8027 [nucleus] → [protein]-N6,N6,N6-trimethyl-L-lysine [nucleus] + H+ [nucleus] + SAH [nucleus]
   Genes: KMT5C

28. (No14)
   0.045537 prot_Q96T68 [extracellular] + pmet_HMR_8027 [nucleus] → [protein]-N6,N6,N6-trimethyl-L-lysine [nucleus] + H+ [nucleus] + SAH [nucleus]
   Genes: SETDB2

29. (No15)
   0.045537 prot_Q9UPS6 [extracellular] + pmet_HMR_8027 [nucleus] → [protein]-N6,N6,N6-trimethyl-L-lysine [nucleus] + H+ [nucleus] + SAH [nucleus]
   Genes: SETD1B

30. (No16)
   0.045537 prot_Q15047 [extracellular] + pmet_HMR_8027 [nucleus] → [protein]-N6,N6,N6-trimethyl-L-lysine [nucleus] + H+ [nucleus] + SAH [nucleus]
   Genes: SETDB1

31. (No17)
   0.045537 prot_Q8WTS6 [extracellular] + pmet_HMR_8027 [nucleus] → [protein]-N6,N6,N6-trimethyl-L-lysine [nucleus] + H+ [nucleus] + SAH [nucleus]
   Genes: ENSG00000145391

32. (No18)
   0.045537 prot_Q9BZ95 [extracellular] + pmet_HMR_8027 [nucleus] → [protein]-N6,N6,N6-trimethyl-L-lysine [nucleus] + H+ [nucleus] + SAH [nucleus]
   Genes: NSD3

33. (No19)
   0.045537 prot_Q9H5I1 [extracellular] + pmet_HMR_8027 [nucleus] → [protein]-N6,N6,N6-trimethyl-L-lysine [nucleus] + H+ [nucleus] + SAH [nucleus]
   Genes: SUV39H2

34. (No20)
   0.045537 prot_Q96L73 [extracellular] + pmet_HMR_8027 [nucleus] → [protein]-N6,N6,N6-trimethyl-L-lysine [nucleus] + H+ [nucleus] + SAH [nucleus]
   Genes: NSD1

35. (No21)
   2.2011e-08 prot_Q53H47 [extracellular] + pmet_HMR_8027 [nucleus] → [protein]-N6,N6,N6-trimethyl-L-lysine [nucleus] + H+ [nucleus] + SAH [nucleus]
   Genes: SETMAR

36. (No22)
   3.1566e-06 prot_Q9H9B1 [extracellular] + pmet_HMR_8027 [nucleus] → [protein]-N6,N6,N6-trimethyl-L-lysine [nucleus] + H+ [nucleus] + SAH [nucleus]
   Genes: EHMT1

37. (No23)
   0.045537 prot_Q9BYW2 [extracellular] + pmet_HMR_8027 [nucleus] → [protein]-N6,N6,N6-trimethyl-L-lysine [nucleus] + H+ [nucleus] + SAH [nucleus]
   Genes: SETD2

38. (No24)
   3.1566e-06 prot_Q9NQR1 [extracellular] + pmet_HMR_8027 [nucleus] → [protein]-N6,N6,N6-trimethyl-L-lysine [nucleus] + H+ [nucleus] + SAH [nucleus]
   Genes: KMT5A

39. (No25)
   3.1566e-06 prot_Q96KQ7 [extracellular] + pmet_HMR_8027 [nucleus] → [protein]-N6,N6,N6-trimethyl-L-lysine [nucleus] + H+ [nucleus] + SAH [nucleus]
   Genes: EHMT2

40. (No2)
   0.045537 prot_Q8NEZ4 [extracellular] + 0.045537 prot_O14686 [extracellular] + pmet_HMR_8026 [nucleus] → [protein]-N6,N6-dimethyl-L-lysine [nucleus] + H+ [nucleus] + SAH [nucleus]
   Genes: KMT2C and KMT2D

41. (No3)
   0.045537 prot_Q8IZD2 [extracellular] + pmet_HMR_8026 [nucleus] → [protein]-N6,N6-dimethyl-L-lysine [nucleus] + H+ [nucleus] + SAH [nucleus]
   Genes: KMT2E

42. (No4)
   0.045537 prot_O15047 [extracellular] + pmet_HMR_8026 [nucleus] → [protein]-N6,N6-dimethyl-L-lysine [nucleus] + H+ [nucleus] + SAH [nucleus]
   Genes: SETD1A

43. (No5)
   0.045537 prot_O43463 [extracellular] + pmet_HMR_8026 [nucleus] → [protein]-N6,N6-dimethyl-L-lysine [nucleus] + H+ [nucleus] + SAH [nucleus]
   Genes: SUV39H1

44. (No6)
   0.045537 prot_Q8TEK3 [extracellular] + pmet_HMR_8026 [nucleus] → [protein]-N6,N6-dimethyl-L-lysine [nucleus] + H+ [nucleus] + SAH [nucleus]
   Genes: DOT1L

45. (No7)
   0.045537 prot_Q15910 [extracellular] + pmet_HMR_8026 [nucleus] → [protein]-N6,N6-dimethyl-L-lysine [nucleus] + H+ [nucleus] + SAH [nucleus]
   Genes: EZH2

46. (No8)
   0.045537 prot_Q92800 [extracellular] + pmet_HMR_8026 [nucleus] → [protein]-N6,N6-dimethyl-L-lysine [nucleus] + H+ [nucleus] + SAH [nucleus]
   Genes: EZH1

47. (No9)
   0.045537 prot_O96028 [extracellular] + pmet_HMR_8026 [nucleus] → [protein]-N6,N6-dimethyl-L-lysine [nucleus] + H+ [nucleus] + SAH [nucleus]
   Genes: NSD2

48. (No10)
   0.045537 prot_Q4FZB7 [extracellular] + pmet_HMR_8026 [nucleus] → [protein]-N6,N6-dimethyl-L-lysine [nucleus] + H+ [nucleus] + SAH [nucleus]
   Genes: KMT5B

49. (No11)
   0.045537 prot_Q9NR48 [extracellular] + pmet_HMR_8026 [nucleus] → [protein]-N6,N6-dimethyl-L-lysine [nucleus] + H+ [nucleus] + SAH [nucleus]
   Genes: ASH1L

50. (No12)
   0.045537 prot_Q03164 [extracellular] + pmet_HMR_8026 [nucleus] → [protein]-N6,N6-dimethyl-L-lysine [nucleus] + H+ [nucleus] + SAH [nucleus]
   Genes: KMT2A

51. (No13)
   0.045537 prot_Q86Y97 [extracellular] + pmet_HMR_8026 [nucleus] → [protein]-N6,N6-dimethyl-L-lysine [nucleus] + H+ [nucleus] + SAH [nucleus]
   Genes: KMT5C

52. (No14)
   0.045537 prot_Q96T68 [extracellular] + pmet_HMR_8026 [nucleus] → [protein]-N6,N6-dimethyl-L-lysine [nucleus] + H+ [nucleus] + SAH [nucleus]
   Genes: SETDB2

53. (No15)
   0.045537 prot_Q9UPS6 [extracellular] + pmet_HMR_8026 [nucleus] → [protein]-N6,N6-dimethyl-L-lysine [nucleus] + H+ [nucleus] + SAH [nucleus]
   Genes: SETD1B

54. (No16)
   0.045537 prot_Q15047 [extracellular] + pmet_HMR_8026 [nucleus] → [protein]-N6,N6-dimethyl-L-lysine [nucleus] + H+ [nucleus] + SAH [nucleus]
   Genes: SETDB1

55. (No17)
   0.045537 prot_Q8WTS6 [extracellular] + pmet_HMR_8026 [nucleus] → [protein]-N6,N6-dimethyl-L-lysine [nucleus] + H+ [nucleus] + SAH [nucleus]
   Genes: ENSG00000145391

56. (No18)
   0.045537 prot_Q9BZ95 [extracellular] + pmet_HMR_8026 [nucleus] → [protein]-N6,N6-dimethyl-L-lysine [nucleus] + H+ [nucleus] + SAH [nucleus]
   Genes: NSD3

57. (No19)
   0.045537 prot_Q9H5I1 [extracellular] + pmet_HMR_8026 [nucleus] → [protein]-N6,N6-dimethyl-L-lysine [nucleus] + H+ [nucleus] + SAH [nucleus]
   Genes: SUV39H2

58. (No20)
   0.045537 prot_Q96L73 [extracellular] + pmet_HMR_8026 [nucleus] → [protein]-N6,N6-dimethyl-L-lysine [nucleus] + H+ [nucleus] + SAH [nucleus]
   Genes: NSD1

59. (No21)
   2.2011e-08 prot_Q53H47 [extracellular] + pmet_HMR_8026 [nucleus] → [protein]-N6,N6-dimethyl-L-lysine [nucleus] + H+ [nucleus] + SAH [nucleus]
   Genes: SETMAR

60. (No22)
   3.1566e-06 prot_Q9H9B1 [extracellular] + pmet_HMR_8026 [nucleus] → [protein]-N6,N6-dimethyl-L-lysine [nucleus] + H+ [nucleus] + SAH [nucleus]
   Genes: EHMT1

61. (No23)
   0.045537 prot_Q9BYW2 [extracellular] + pmet_HMR_8026 [nucleus] → [protein]-N6,N6-dimethyl-L-lysine [nucleus] + H+ [nucleus] + SAH [nucleus]
   Genes: SETD2

62. (No24)
   3.1566e-06 prot_Q9NQR1 [extracellular] + pmet_HMR_8026 [nucleus] → [protein]-N6,N6-dimethyl-L-lysine [nucleus] + H+ [nucleus] + SAH [nucleus]
   Genes: KMT5A

63. (No25)
   3.1566e-06 prot_Q96KQ7 [extracellular] + pmet_HMR_8026 [nucleus] → [protein]-N6,N6-dimethyl-L-lysine [nucleus] + H+ [nucleus] + SAH [nucleus]
   Genes: EHMT2

64. (reversible) (No2)
   0.045537 prot_Q8NEZ4 [extracellular] + 0.045537 prot_O14686 [extracellular] + pmet_HMR_4241_REV [nucleus] → H+ [nucleus] + histone-N6-methyl-L-lysine [nucleus] + SAH [nucleus]
   Genes: KMT2C and KMT2D

65. (reversible) (No3)
   0.045537 prot_Q8IZD2 [extracellular] + pmet_HMR_4241_REV [nucleus] → H+ [nucleus] + histone-N6-methyl-L-lysine [nucleus] + SAH [nucleus]
   Genes: KMT2E

66. (reversible) (No4)
   0.045537 prot_O15047 [extracellular] + pmet_HMR_4241_REV [nucleus] → H+ [nucleus] + histone-N6-methyl-L-lysine [nucleus] + SAH [nucleus]
   Genes: SETD1A

67. (reversible) (No5)
   0.045537 prot_O43463 [extracellular] + pmet_HMR_4241_REV [nucleus] → H+ [nucleus] + histone-N6-methyl-L-lysine [nucleus] + SAH [nucleus]
   Genes: SUV39H1

68. (reversible) (No6)
   0.045537 prot_Q8TEK3 [extracellular] + pmet_HMR_4241_REV [nucleus] → H+ [nucleus] + histone-N6-methyl-L-lysine [nucleus] + SAH [nucleus]
   Genes: DOT1L

69. (reversible) (No7)
   0.045537 prot_Q15910 [extracellular] + pmet_HMR_4241_REV [nucleus] → H+ [nucleus] + histone-N6-methyl-L-lysine [nucleus] + SAH [nucleus]
   Genes: EZH2

70. (reversible) (No8)
   0.045537 prot_Q92800 [extracellular] + pmet_HMR_4241_REV [nucleus] → H+ [nucleus] + histone-N6-methyl-L-lysine [nucleus] + SAH [nucleus]
   Genes: EZH1

71. (reversible) (No9)
   0.045537 prot_O96028 [extracellular] + pmet_HMR_4241_REV [nucleus] → H+ [nucleus] + histone-N6-methyl-L-lysine [nucleus] + SAH [nucleus]
   Genes: NSD2

72. (reversible) (No10)
   0.045537 prot_Q4FZB7 [extracellular] + pmet_HMR_4241_REV [nucleus] → H+ [nucleus] + histone-N6-methyl-L-lysine [nucleus] + SAH [nucleus]
   Genes: KMT5B

73. (reversible) (No11)
   0.045537 prot_Q9NR48 [extracellular] + pmet_HMR_4241_REV [nucleus] → H+ [nucleus] + histone-N6-methyl-L-lysine [nucleus] + SAH [nucleus]
   Genes: ASH1L

74. (reversible) (No12)
   0.045537 prot_Q03164 [extracellular] + pmet_HMR_4241_REV [nucleus] → H+ [nucleus] + histone-N6-methyl-L-lysine [nucleus] + SAH [nucleus]
   Genes: KMT2A

75. (reversible) (No13)
   0.045537 prot_Q86Y97 [extracellular] + pmet_HMR_4241_REV [nucleus] → H+ [nucleus] + histone-N6-methyl-L-lysine [nucleus] + SAH [nucleus]
   Genes: KMT5C

76. (reversible) (No14)
   0.045537 prot_Q96T68 [extracellular] + pmet_HMR_4241_REV [nucleus] → H+ [nucleus] + histone-N6-methyl-L-lysine [nucleus] + SAH [nucleus]
   Genes: SETDB2

77. (reversible) (No15)
   0.045537 prot_Q9UPS6 [extracellular] + pmet_HMR_4241_REV [nucleus] → H+ [nucleus] + histone-N6-methyl-L-lysine [nucleus] + SAH [nucleus]
   Genes: SETD1B

78. (reversible) (No16)
   0.045537 prot_Q15047 [extracellular] + pmet_HMR_4241_REV [nucleus] → H+ [nucleus] + histone-N6-methyl-L-lysine [nucleus] + SAH [nucleus]
   Genes: SETDB1

79. (reversible) (No17)
   0.045537 prot_Q8WTS6 [extracellular] + pmet_HMR_4241_REV [nucleus] → H+ [nucleus] + histone-N6-methyl-L-lysine [nucleus] + SAH [nucleus]
   Genes: ENSG00000145391

80. (reversible) (No18)
   0.045537 prot_Q9BZ95 [extracellular] + pmet_HMR_4241_REV [nucleus] → H+ [nucleus] + histone-N6-methyl-L-lysine [nucleus] + SAH [nucleus]
   Genes: NSD3

81. (reversible) (No19)
   0.045537 prot_Q9H5I1 [extracellular] + pmet_HMR_4241_REV [nucleus] → H+ [nucleus] + histone-N6-methyl-L-lysine [nucleus] + SAH [nucleus]
   Genes: SUV39H2

82. (reversible) (No20)
   0.045537 prot_Q96L73 [extracellular] + pmet_HMR_4241_REV [nucleus] → H+ [nucleus] + histone-N6-methyl-L-lysine [nucleus] + SAH [nucleus]
   Genes: NSD1

83. (reversible) (No21)
   2.2011e-08 prot_Q53H47 [extracellular] + pmet_HMR_4241_REV [nucleus] → H+ [nucleus] + histone-N6-methyl-L-lysine [nucleus] + SAH [nucleus]
   Genes: SETMAR

84. (reversible) (No22)
   3.1566e-06 prot_Q9H9B1 [extracellular] + pmet_HMR_4241_REV [nucleus] → H+ [nucleus] + histone-N6-methyl-L-lysine [nucleus] + SAH [nucleus]
   Genes: EHMT1

85. (reversible) (No23)
   0.045537 prot_Q9BYW2 [extracellular] + pmet_HMR_4241_REV [nucleus] → H+ [nucleus] + histone-N6-methyl-L-lysine [nucleus] + SAH [nucleus]
   Genes: SETD2

86. (reversible) (No24)
   3.1566e-06 prot_Q9NQR1 [extracellular] + pmet_HMR_4241_REV [nucleus] → H+ [nucleus] + histone-N6-methyl-L-lysine [nucleus] + SAH [nucleus]
   Genes: KMT5A

87. (reversible) (No25)
   0.045537 prot_Q9H7B4 [extracellular] + pmet_HMR_4241_REV [nucleus] → H+ [nucleus] + histone-N6-methyl-L-lysine [nucleus] + SAH [nucleus]
   Genes: SMYD3

88. (reversible) (No26)
   3.1566e-06 prot_Q96KQ7 [extracellular] + pmet_HMR_4241_REV [nucleus] → H+ [nucleus] + histone-N6-methyl-L-lysine [nucleus] + SAH [nucleus]
   Genes: EHMT2

89. (No2)
   pmet_HMR_4241 [nucleus] + 0.045537 prot_Q8NEZ4 [extracellular] + 0.045537 prot_O14686 [extracellular] → histone-L-lysine [nucleus] + SAM [nucleus]
   Genes: KMT2C and KMT2D

90. (No3)
   pmet_HMR_4241 [nucleus] + 0.045537 prot_Q8IZD2 [extracellular] → histone-L-lysine [nucleus] + SAM [nucleus]
   Genes: KMT2E

91. (No4)
   pmet_HMR_4241 [nucleus] + 0.045537 prot_O15047 [extracellular] → histone-L-lysine [nucleus] + SAM [nucleus]
   Genes: SETD1A

92. (No5)
   pmet_HMR_4241 [nucleus] + 0.045537 prot_O43463 [extracellular] → histone-L-lysine [nucleus] + SAM [nucleus]
   Genes: SUV39H1

93. (No6)
   pmet_HMR_4241 [nucleus] + 0.045537 prot_Q8TEK3 [extracellular] → histone-L-lysine [nucleus] + SAM [nucleus]
   Genes: DOT1L

94. (No7)
   pmet_HMR_4241 [nucleus] + 0.045537 prot_Q15910 [extracellular] → histone-L-lysine [nucleus] + SAM [nucleus]
   Genes: EZH2

95. (No8)
   pmet_HMR_4241 [nucleus] + 0.045537 prot_Q92800 [extracellular] → histone-L-lysine [nucleus] + SAM [nucleus]
   Genes: EZH1

96. (No9)
   pmet_HMR_4241 [nucleus] + 0.045537 prot_O96028 [extracellular] → histone-L-lysine [nucleus] + SAM [nucleus]
   Genes: NSD2

97. (No10)
   pmet_HMR_4241 [nucleus] + 0.045537 prot_Q4FZB7 [extracellular] → histone-L-lysine [nucleus] + SAM [nucleus]
   Genes: KMT5B

98. (No11)
   pmet_HMR_4241 [nucleus] + 0.045537 prot_Q9NR48 [extracellular] → histone-L-lysine [nucleus] + SAM [nucleus]
   Genes: ASH1L

99. (No12)
   pmet_HMR_4241 [nucleus] + 0.045537 prot_Q03164 [extracellular] → histone-L-lysine [nucleus] + SAM [nucleus]
   Genes: KMT2A

100. (No13)
   pmet_HMR_4241 [nucleus] + 0.045537 prot_Q86Y97 [extracellular] → histone-L-lysine [nucleus] + SAM [nucleus]
   Genes: KMT5C

101. (No14)
   pmet_HMR_4241 [nucleus] + 0.045537 prot_Q96T68 [extracellular] → histone-L-lysine [nucleus] + SAM [nucleus]
   Genes: SETDB2

102. (No15)
   pmet_HMR_4241 [nucleus] + 0.045537 prot_Q9UPS6 [extracellular] → histone-L-lysine [nucleus] + SAM [nucleus]
   Genes: SETD1B

103. (No16)
   pmet_HMR_4241 [nucleus] + 0.045537 prot_Q15047 [extracellular] → histone-L-lysine [nucleus] + SAM [nucleus]
   Genes: SETDB1

104. (No17)
   pmet_HMR_4241 [nucleus] + 0.045537 prot_Q8WTS6 [extracellular] → histone-L-lysine [nucleus] + SAM [nucleus]
   Genes: ENSG00000145391

105. (No18)
   pmet_HMR_4241 [nucleus] + 0.045537 prot_Q9BZ95 [extracellular] → histone-L-lysine [nucleus] + SAM [nucleus]
   Genes: NSD3

106. (No19)
   pmet_HMR_4241 [nucleus] + 0.045537 prot_Q9H5I1 [extracellular] → histone-L-lysine [nucleus] + SAM [nucleus]
   Genes: SUV39H2

107. (No20)
   pmet_HMR_4241 [nucleus] + 0.045537 prot_Q96L73 [extracellular] → histone-L-lysine [nucleus] + SAM [nucleus]
   Genes: NSD1

108. (No21)
   pmet_HMR_4241 [nucleus] + 2.2011e-08 prot_Q53H47 [extracellular] → histone-L-lysine [nucleus] + SAM [nucleus]
   Genes: SETMAR

109. (No22)
   pmet_HMR_4241 [nucleus] + 3.1566e-06 prot_Q9H9B1 [extracellular] → histone-L-lysine [nucleus] + SAM [nucleus]
   Genes: EHMT1

110. (No23)
   pmet_HMR_4241 [nucleus] + 0.045537 prot_Q9BYW2 [extracellular] → histone-L-lysine [nucleus] + SAM [nucleus]
   Genes: SETD2

111. (No24)
   pmet_HMR_4241 [nucleus] + 3.1566e-06 prot_Q9NQR1 [extracellular] → histone-L-lysine [nucleus] + SAM [nucleus]
   Genes: KMT5A

112. (No25)
   pmet_HMR_4241 [nucleus] + 0.045537 prot_Q9H7B4 [extracellular] → histone-L-lysine [nucleus] + SAM [nucleus]
   Genes: SMYD3

113. (No26)
   pmet_HMR_4241 [nucleus] + 3.1566e-06 prot_Q96KQ7 [extracellular] → histone-L-lysine [nucleus] + SAM [nucleus]
   Genes: EHMT2

114. (No2)
   0.045537 prot_Q8NEZ4 [extracellular] + 0.045537 prot_O14686 [extracellular] + pmet_HMR_8025 [nucleus] → H+ [nucleus] + histone-N6-methyl-L-lysine [nucleus] + SAH [nucleus]
   Genes: KMT2C and KMT2D

115. (No3)
   0.045537 prot_Q8IZD2 [extracellular] + pmet_HMR_8025 [nucleus] → H+ [nucleus] + histone-N6-methyl-L-lysine [nucleus] + SAH [nucleus]
   Genes: KMT2E

116. (No4)
   0.045537 prot_O15047 [extracellular] + pmet_HMR_8025 [nucleus] → H+ [nucleus] + histone-N6-methyl-L-lysine [nucleus] + SAH [nucleus]
   Genes: SETD1A

117. (No5)
   0.045537 prot_O43463 [extracellular] + pmet_HMR_8025 [nucleus] → H+ [nucleus] + histone-N6-methyl-L-lysine [nucleus] + SAH [nucleus]
   Genes: SUV39H1

118. (No6)
   0.045537 prot_Q8TEK3 [extracellular] + pmet_HMR_8025 [nucleus] → H+ [nucleus] + histone-N6-methyl-L-lysine [nucleus] + SAH [nucleus]
   Genes: DOT1L

119. (No7)
   0.045537 prot_Q15910 [extracellular] + pmet_HMR_8025 [nucleus] → H+ [nucleus] + histone-N6-methyl-L-lysine [nucleus] + SAH [nucleus]
   Genes: EZH2

120. (No8)
   0.045537 prot_Q92800 [extracellular] + pmet_HMR_8025 [nucleus] → H+ [nucleus] + histone-N6-methyl-L-lysine [nucleus] + SAH [nucleus]
   Genes: EZH1

121. (No9)
   0.045537 prot_O96028 [extracellular] + pmet_HMR_8025 [nucleus] → H+ [nucleus] + histone-N6-methyl-L-lysine [nucleus] + SAH [nucleus]
   Genes: NSD2

122. (No10)
   0.045537 prot_Q4FZB7 [extracellular] + pmet_HMR_8025 [nucleus] → H+ [nucleus] + histone-N6-methyl-L-lysine [nucleus] + SAH [nucleus]
   Genes: KMT5B

123. (No11)
   0.045537 prot_Q9NR48 [extracellular] + pmet_HMR_8025 [nucleus] → H+ [nucleus] + histone-N6-methyl-L-lysine [nucleus] + SAH [nucleus]
   Genes: ASH1L

124. (No12)
   0.045537 prot_Q03164 [extracellular] + pmet_HMR_8025 [nucleus] → H+ [nucleus] + histone-N6-methyl-L-lysine [nucleus] + SAH [nucleus]
   Genes: KMT2A

125. (No13)
   0.045537 prot_Q86Y97 [extracellular] + pmet_HMR_8025 [nucleus] → H+ [nucleus] + histone-N6-methyl-L-lysine [nucleus] + SAH [nucleus]
   Genes: KMT5C

126. (No14)
   0.045537 prot_Q96T68 [extracellular] + pmet_HMR_8025 [nucleus] → H+ [nucleus] + histone-N6-methyl-L-lysine [nucleus] + SAH [nucleus]
   Genes: SETDB2

127. (No15)
   0.045537 prot_Q9UPS6 [extracellular] + pmet_HMR_8025 [nucleus] → H+ [nucleus] + histone-N6-methyl-L-lysine [nucleus] + SAH [nucleus]
   Genes: SETD1B

128. (No16)
   0.045537 prot_Q15047 [extracellular] + pmet_HMR_8025 [nucleus] → H+ [nucleus] + histone-N6-methyl-L-lysine [nucleus] + SAH [nucleus]
   Genes: SETDB1

129. (No17)
   0.045537 prot_Q8WTS6 [extracellular] + pmet_HMR_8025 [nucleus] → H+ [nucleus] + histone-N6-methyl-L-lysine [nucleus] + SAH [nucleus]
   Genes: ENSG00000145391

130. (No18)
   0.045537 prot_Q9BZ95 [extracellular] + pmet_HMR_8025 [nucleus] → H+ [nucleus] + histone-N6-methyl-L-lysine [nucleus] + SAH [nucleus]
   Genes: NSD3

131. (No19)
   0.045537 prot_Q9H5I1 [extracellular] + pmet_HMR_8025 [nucleus] → H+ [nucleus] + histone-N6-methyl-L-lysine [nucleus] + SAH [nucleus]
   Genes: SUV39H2

132. (No20)
   0.045537 prot_Q96L73 [extracellular] + pmet_HMR_8025 [nucleus] → H+ [nucleus] + histone-N6-methyl-L-lysine [nucleus] + SAH [nucleus]
   Genes: NSD1

133. (No21)
   2.2011e-08 prot_Q53H47 [extracellular] + pmet_HMR_8025 [nucleus] → H+ [nucleus] + histone-N6-methyl-L-lysine [nucleus] + SAH [nucleus]
   Genes: SETMAR

134. (No22)
   3.1566e-06 prot_Q9H9B1 [extracellular] + pmet_HMR_8025 [nucleus] → H+ [nucleus] + histone-N6-methyl-L-lysine [nucleus] + SAH [nucleus]
   Genes: EHMT1

135. (No23)
   0.045537 prot_Q9BYW2 [extracellular] + pmet_HMR_8025 [nucleus] → H+ [nucleus] + histone-N6-methyl-L-lysine [nucleus] + SAH [nucleus]
   Genes: SETD2